One subsystem of GCF_964249795.1 (pascalaldo/bigg_models_data), a genome-scale metabolic model of an organism or community that the file does not name: 53 reactions and 58 genes.
The model file names no subsystems; reactions are grouped by the subsystem or pathway that their identifiers have in BiGG, VMH, KEGG or MetaCyc, so a group may be only a fragment of its pathway.

- 1,2-Diacyl-sn-glycerol (dihexadecanoyl, n-C16:0) [periplasm] -> 1,2-Diacyl-sn-glycerol (dihexadecanoyl, n-C16:0) [cytosol]. 1,2 diacylglycerol transport via flipping (periplasm to cytoplasm, n-C16:0), no gene assigned. MetaNetX MNXR94678.
- Adenine [periplasm] + H+ [periplasm] -> Adenine [cytosol] + H+ [cytosol]. Adenine transport via proton symport (reversible) (periplasm), encoded by CLOINNGCF_964249795_01410. Rhea 28719, 28720; MetaNetX MNXR95446.
- 2-Aminoethylphosphonate [periplasm] + ATP [cytosol] + H2O [cytosol] -> 2-Aminoethylphosphonate [cytosol] + ADP [cytosol] + H+ [cytosol] + Phosphate [cytosol]. AEP transport via ABC system periplasm, encoded by CLOINNGCF_964249795_09550 or (CLOINNGCF_964249795_10180 and CLOINNGCF_964249795_10185 and CLOINNGCF_964249795_14525). Rhea 32775, 32776; MetaNetX MNXR95498.
- (2R,4S)-2-methyl-2,3,3,4-tetrahydroxytetrahydrofuran [cytosol] -> (2R,4S)-2-methyl-2,3,3,4-tetrahydroxytetrahydrofuran [periplasm]. Quorum signal AI-2 exporter, encoded by CLOINNGCF_964249795_10080.
- D-Alanyl-D-alanine [periplasm] + ATP [cytosol] + H2O [cytosol] -> ADP [cytosol] + D-Alanyl-D-alanine [cytosol] + H+ [cytosol] + Phosphate [cytosol]. D-alanyl-D-alanine (DalaDala) transport via ABC system (periplasm), encoded by CLOINNGCF_964249795_00840 or CLOINNGCF_964249795_00845 or (CLOINNGCF_964249795_00840 and CLOINNGCF_964249795_00845). MetaNetX MNXR95677.
- L-Aspartate [periplasm] + ATP [cytosol] + H2O [cytosol] -> ADP [cytosol] + L-Aspartate [cytosol] + H+ [cytosol] + Phosphate [cytosol]. L-aspartate transport via ABC system (periplasm) (EC 3.6.3.21), encoded by CLOINNGCF_964249795_06545 or CLOINNGCF_964249795_13375. Rhea 29039, 29040; MetaNetX MNXR96103.
- L-Aspartate [periplasm] + Succinate [cytosol] <-> L-Aspartate [cytosol] + Succinate [periplasm]. Succinate:aspartate antiporter (periplasm), encoded by CLOINNGCF_964249795_14870. Rhea 29343, 29344; MetaNetX MNXR104611.
- Fumarate [periplasm] + Succinate [cytosol] <-> Fumarate [cytosol] + Succinate [periplasm]. Succinate:fumarate antiporter (periplasm), encoded by CLOINNGCF_964249795_14870. Rhea 29323, 29324; MetaNetX MNXR104633.
- L-Malate [periplasm] + Succinate [cytosol] <-> L-Malate [cytosol] + Succinate [periplasm]. Succinate:malate antiporter (periplasm), encoded by CLOINNGCF_964249795_14870. Rhea 29327, 29328; MetaNetX MNXR97456.
- ATP [cytosol] + Calcium [periplasm] + H2O [cytosol] -> ADP [cytosol] + Calcium [cytosol] + H+ [cytosol] + Phosphate [cytosol]. Calcium transport via ABC system (periplasm) (EC 3.6.3.8), encoded by CLOINNGCF_964249795_12540. Rhea 18105, 18106; MetaNetX MNXR96434.
- Cellobiose [extracellular space] + Phosphoenolpyruvate [cytosol] -> 6-Phospho-beta-D-glucosyl-(1,4)-D-glucose [cytosol] + Pyruvate [cytosol]. Cellobiose transport via PEPPyr PTS, encoded by CLOINNGCF_964249795_09165 or (CLOINNGCF_964249795_00870 and CLOINNGCF_964249795_18590) or (CLOINNGCF_964249795_19090 and CLOINNGCF_964249795_19100) or (CLOINNGCF_964249795_00870 and CLOINNGCF_964249795_09215 and CLOINNGCF_964249795_18590) or (CLOINNGCF_964249795_00870 and CLOINNGCF_964249795_06605 and CLOINNGCF_964249795_09570 and CLOINNGCF_964249795_18590) or (CLOINNGCF_964249795_00870 and CLOINNGCF_964249795_09215 and CLOINNGCF_964249795_18590 and CLOINNGCF_964249795_19100) or (CLOINNGCF_964249795_00870 and CLOINNGCF_964249795_09215 and CLOINNGCF_964249795_18590 and CLOINNGCF_964249795_19090 and CLOINNGCF_964249795_19100). MetaNetX MNXR96586.
- CO2 [periplasm] <-> CO2 [cytosol]. CO2 transporter via diffusion (periplasm), spontaneous (no gene). MetaNetX MNXR96810.
- Carbon monoxide [periplasm] <-> Carbon monoxide [cytosol]. Co transport via diffusion (periplasm to cytosol), spontaneous (no gene). MetaNetX MNXR96863.
- D-Alanine [periplasm] + ATP [cytosol] + H2O [cytosol] -> ADP [cytosol] + D-Alanine [cytosol] + H+ [cytosol] + Phosphate [cytosol]. D-alanine transport via ABC peptide transporter, encoded by CLOINNGCF_964249795_18295.
- FAD [cytosol] -> FAD [periplasm]. FAD transporter, periplasm, encoded by CLOINNGCF_964249795_00990.
- Formaldehyde [periplasm] <-> Formaldehyde [cytosol]. Formaldehyde transport via diffusion (periplasm), spontaneous (no gene). MetaNetX MNXR99238.
- Fe2+ [periplasm] + GTP [cytosol] + H2O [cytosol] -> Fe2+ [cytosol] + GDP [cytosol] + H+ [cytosol] + Phosphate [cytosol]. Iron (II) transport via ABC system (GTP) (periplasm), encoded by CLOINNGCF_964249795_03530 or CLOINNGCF_964249795_04345. MetaNetX MNXR99502.
- Iron (Fe3+) [periplasm] + GTP [cytosol] + H2O [cytosol] -> Iron (Fe3+) [cytosol] + GDP [cytosol] + H+ [cytosol] + Phosphate [cytosol]. Iron (III) transport via ABC system (GTP) (periplasm), encoded by CLOINNGCF_964249795_03530. MetaNetX MNXR99513.
- FMN C17H19N4O9P [cytosol] -> FMN C17H19N4O9P [periplasm]. FMN transporter, periplasm, encoded by CLOINNGCF_964249795_00990.
- D-Fructose [periplasm] + Phosphoenolpyruvate [cytosol] -> D-Fructose 6-phosphate [cytosol] + Pyruvate [cytosol]. Fructose transport via PEP:Pyr PTS (f6p generating) (periplasm), encoded by (CLOINNGCF_964249795_07885 and CLOINNGCF_964249795_14785) or (CLOINNGCF_964249795_14785 and CLOINNGCF_964249795_18770) or (CLOINNGCF_964249795_18770 and CLOINNGCF_964249795_21835). MetaNetX MNXR99662.
- D-Fructose [periplasm] + Phosphoenolpyruvate [cytosol] -> D-Fructose 1-phosphate [cytosol] + Pyruvate [cytosol]. D-fructose transport via PEP:Pyr PTS (periplasm), encoded by CLOINNGCF_964249795_18195. MetaNetX MNXR99661.
- Fumarate [periplasm] + 3 H+ [periplasm] -> Fumarate [cytosol] + 3 H+ [cytosol]. Fumarate transport via proton symport (3 H) (periplasm), encoded by CLOINNGCF_964249795_14870. MetaNetX MNXR99712.
- ATP [cytosol] + D-Galactose [periplasm] + H2O [cytosol] -> ADP [cytosol] + D-Galactose [cytosol] + H+ [cytosol] + Phosphate [cytosol]. D-galactose transport via ABC system (periplasm) (EC 3.6.3.17), encoded by CLOINNGCF_964249795_02700 or CLOINNGCF_964249795_02705 or (CLOINNGCF_964249795_02700 and CLOINNGCF_964249795_02705) or (CLOINNGCF_964249795_02705 and CLOINNGCF_964249795_08275). MetaNetX MNXR100023.
- ATP [cytosol] + D-Glucose [periplasm] + H2O [cytosol] -> ADP [cytosol] + D-Glucose [cytosol] + H+ [cytosol] + Phosphate [cytosol]. D-glucose transport via ABC system (periplasm) (EC 3.6.3.17), encoded by CLOINNGCF_964249795_02700 or CLOINNGCF_964249795_10185 or (CLOINNGCF_964249795_02700 and CLOINNGCF_964249795_02705) or (CLOINNGCF_964249795_02705 and CLOINNGCF_964249795_08275). MetaNetX MNXR100236.
- D-Glucose [periplasm] + Phosphoenolpyruvate [cytosol] -> D-Glucose 6-phosphate [cytosol] + Pyruvate [cytosol]. D-glucose transport via PEP:Pyr PTS (periplasm), encoded by CLOINNGCF_964249795_09155 or (CLOINNGCF_964249795_07885 and CLOINNGCF_964249795_14785) or (CLOINNGCF_964249795_14785 and CLOINNGCF_964249795_18770) or (CLOINNGCF_964249795_18770 and CLOINNGCF_964249795_21835). MetaNetX MNXR100237.
- Glycerol [cytosol] <-> Glycerol [periplasm]. Glycerol transport via channel (periplasm), spontaneous (no gene). Rhea 29675, 29676; MetaNetX MNXR100343.
- Guanine [periplasm] + H+ [periplasm] -> Guanine [cytosol] + H+ [cytosol]. Guanine transport in via proton symport (periplasm), encoded by CLOINNGCF_964249795_15445. MetaNetX MNXR100466.
- Guanine [periplasm] <-> Guanine [cytosol]. Guanine transport via diffusion (periplasm), no gene assigned. MetaNetX MNXR100465.
- H2O [periplasm] <-> H2O [cytosol]. H2O transport via diffusion (periplasm), spontaneous (no gene). Rhea 29667, 29668; MetaNetX MNXR98641.
- Hydrogen [periplasm] <-> Hydrogen [cytosol]. Hydrogen transport diffusion (periplasm), spontaneous (no gene). MetaNetX MNXR100495.
- ATP [cytosol] + H2O [cytosol] + Potassium [periplasm] -> ADP [cytosol] + H+ [periplasm] + Potassium [cytosol] + Phosphate [cytosol]. H+/K+ gastric/non-gastric P-ATPase and ABC ATPase (periplasm) (EC 3.6.3.10, 3.6.3.12), encoded by CLOINNGCF_964249795_12150 and CLOINNGCF_964249795_12155. Rhea 16777, 16778; MetaNetX MNXR100657.
- H+ [periplasm] + Hypoxanthine [periplasm] -> H+ [cytosol] + Hypoxanthine [cytosol]. Hypoxanthine transport in via proton symport (periplasm), encoded by CLOINNGCF_964249795_15445. MetaNetX MNXR100748.
- 2(alpha-D-Mannosyl)-D-glycerate [periplasm] + Phosphoenolpyruvate [cytosol] -> 2(alpha-D-Mannosyl-6-phosphate)-D-glycerate [cytosol] + Pyruvate [cytosol]. 2-O-alpha-mannosyl-D-glycerate transport via PEP:Pyr PTS (periplasm), encoded by CLOINNGCF_964249795_18205. MetaNetX MNXR101394.
- Methanol [periplasm] <-> Methanol [cytosol]. Methanol reversible transport via diffusion (periplasm), spontaneous (no gene). Rhea 34871, 34872; MetaNetX MNXR101464.
- H+ [periplasm] + Magnesium [periplasm] -> H+ [cytosol] + Magnesium [cytosol]. Magnesium transport in via proton symport (periplasm), encoded by CLOINNGCF_964249795_12090. MetaNetX MNXR101553.
- Manganese [cytosol] -> Manganese [periplasm]. Manganese transport in via permease (no H+), encoded by CLOINNGCF_964249795_13780.
- D-Mannitol [periplasm] + Phosphoenolpyruvate [cytosol] -> D-Mannitol 1-phosphate [cytosol] + Pyruvate [cytosol]. Mannitol transport via PEP:Pyr PTS (periplasm), encoded by CLOINNGCF_964249795_09265 or (CLOINNGCF_964249795_00600 and CLOINNGCF_964249795_13870) or (CLOINNGCF_964249795_15895 and CLOINNGCF_964249795_15900). MetaNetX MNXR101677.
- ATP [cytosol] + H2O [cytosol] + 1,2-dihexadecanoyl-sn-glycerol 3-phosphate [cytosol] -> ADP [cytosol] + H+ [cytosol] + 1,2-dihexadecanoyl-sn-glycerol 3-phosphate [periplasm] + Phosphate [cytosol]. Phosphatidate transport via ABC system (n-C16:0, periplasm), encoded by CLOINNGCF_964249795_02025 or CLOINNGCF_964249795_05320 or CLOINNGCF_964249795_11125. MetaNetX MNXR102307.
- ATP [cytosol] + H2O [cytosol] + Phosphatidylglycerol (dihexadecanoyl, n-C16:0) [cytosol] -> ADP [cytosol] + H+ [cytosol] + Phosphatidylglycerol (dihexadecanoyl, n-C16:0) [periplasm] + Phosphate [cytosol]. Phosphatidylglycerol transport via ABC system (n-C16:0, periplasm), encoded by CLOINNGCF_964249795_02025 or CLOINNGCF_964249795_05320 or CLOINNGCF_964249795_11125. MetaNetX MNXR102519.
- ATP [cytosol] + H2O [cytosol] + Phosphatidylglycerophosphate (dihexadecanoyl, n-C16:0) [cytosol] -> ADP [cytosol] + H+ [cytosol] + Phosphatidylglycerophosphate (dihexadecanoyl, n-C16:0) [periplasm] + Phosphate [cytosol]. Phosphatidylglycerophosphate transport via ABC system (n-C16:0, periplasm), encoded by CLOINNGCF_964249795_02025 or CLOINNGCF_964249795_05320 or CLOINNGCF_964249795_11125. MetaNetX MNXR102553.
- ATP [cytosol] + H2O [cytosol] + L-Prolinylglycine [periplasm] -> ADP [cytosol] + H+ [cytosol] + Phosphate [cytosol] + L-Prolinylglycine [cytosol]. L-Prolinylglycine (Pro-Gly) transport via ABC system (periplasm), encoded by CLOINNGCF_964249795_00840 or CLOINNGCF_964249795_00845 or (CLOINNGCF_964249795_00840 and CLOINNGCF_964249795_00845). MetaNetX MNXR103190.
- 3 Hydroxy 4Z decenic acid [periplasm] <-> 3 Hydroxy 4Z decenic acid [cytosol]. R 3 Hydroxy acid transport diffusion C101   periplasm, no gene assigned.
- 3 Hydroxydodecanoic acid [periplasm] <-> 3 Hydroxydodecanoic acid [cytosol]. R 3 Hydroxy acid transport diffusion C120   periplasm, no gene assigned.
- ATP [cytosol] + Chromate [periplasm] + H2O [cytosol] -> ADP [cytosol] + Chromate [cytosol] + H+ [cytosol] + Phosphate [cytosol]. Chromate transport via ABC system (periplasm), encoded by CLOINNGCF_964249795_13965 or CLOINNGCF_964249795_14520. MetaNetX MNXR96912.
- Chromate [cytosol] + H+ [periplasm] -> Chromate [periplasm] + H+ [cytosol]. Chromate transport out via proton antiport (cytoplasm to periplasm), encoded by CLOINNGCF_964249795_19555. MetaNetX MNXR96913.
- ATP [cytosol] + L-Cysteine [cytosol] + H2O [cytosol] -> ADP [cytosol] + L-Cysteine [periplasm] + H+ [cytosol] + Phosphate [cytosol]. L-cysteine export via ABC system (cytoplasm to periplasm) (EC 3.6.3.21), encoded by CLOINNGCF_964249795_04000. Rhea 29783, 29784; MetaNetX MNXR97026.
- ATP [cytosol] + L-Cysteine [periplasm] + H2O [cytosol] -> ADP [cytosol] + L-Cysteine [cytosol] + H+ [cytosol] + Phosphate [cytosol]. L-cysteine uptake via ABC system (periplasm) (EC 3.6.3.21), encoded by CLOINNGCF_964249795_06420 or CLOINNGCF_964249795_12690. Rhea 29783, 29784; MetaNetX MNXR97025.
- L-Cysteine [cytosol] -> L-Cysteine [periplasm]. L-cysteine export via facilitated transport, encoded by CLOINNGCF_964249795_07625 or CLOINNGCF_964249795_21515. Rhea 29655, 29656; MetaNetX MNXR97029.
- ATP [cytosol] + Reduced glutathione [cytosol] + H2O [cytosol] -> ADP [cytosol] + Reduced glutathione [periplasm] + H+ [cytosol] + Phosphate [cytosol]. Glutathione export via ABC system (cytoplasm to periplasm), encoded by CLOINNGCF_964249795_04000. Rhea 29787, 29788; MetaNetX MNXR100447.
- ATP [cytosol] + Reduced glutathione [periplasm] + H2O [cytosol] -> ADP [cytosol] + Reduced glutathione [cytosol] + H+ [cytosol] + Phosphate [cytosol]. Reduced glutathione via ABC system (periplasm), encoded by CLOINNGCF_964249795_00845. Rhea 29787, 29788; MetaNetX MNXR100448.
- ATP [cytosol] + H2O [cytosol] + L-Valine [periplasm] -> ADP [cytosol] + H+ [cytosol] + Phosphate [cytosol] + L-Valine [cytosol]. L-valine transport via ABC system (periplasm), encoded by CLOINNGCF_964249795_18295 or CLOINNGCF_964249795_18300 or (CLOINNGCF_964249795_18295 and CLOINNGCF_964249795_18300) or (CLOINNGCF_964249795_18300 and CLOINNGCF_964249795_18310) or (CLOINNGCF_964249795_18295 and CLOINNGCF_964249795_18300 and CLOINNGCF_964249795_18310). Rhea 29803, 29804; MetaNetX MNXR105187.
- H+ [periplasm] + L-Valine [cytosol] -> H+ [cytosol] + L-Valine [periplasm]. L-valine transport out via proton antiport (periplasm), encoded by CLOINNGCF_964249795_00530.
- H+ [periplasm] + L-Valine [periplasm] -> H+ [cytosol] + L-Valine [cytosol]. L-valine reversible transport via proton symport (periplasm), encoded by CLOINNGCF_964249795_00530. MetaNetX MNXR105188.

Genes: CLOINNGCF_964249795_01410, CLOINNGCF_964249795_09550, CLOINNGCF_964249795_10180, CLOINNGCF_964249795_10185, CLOINNGCF_964249795_14525, CLOINNGCF_964249795_10080, CLOINNGCF_964249795_00840, CLOINNGCF_964249795_00845, CLOINNGCF_964249795_06545, CLOINNGCF_964249795_13375, CLOINNGCF_964249795_12540, CLOINNGCF_964249795_09165, CLOINNGCF_964249795_00870, CLOINNGCF_964249795_18590, CLOINNGCF_964249795_19090, CLOINNGCF_964249795_19100, CLOINNGCF_964249795_09215, CLOINNGCF_964249795_06605, CLOINNGCF_964249795_09570, CLOINNGCF_964249795_13965, CLOINNGCF_964249795_14520, CLOINNGCF_964249795_19555, CLOINNGCF_964249795_04000, CLOINNGCF_964249795_06420, CLOINNGCF_964249795_12690, CLOINNGCF_964249795_07625, CLOINNGCF_964249795_21515, CLOINNGCF_964249795_18295, CLOINNGCF_964249795_00990, CLOINNGCF_964249795_03530, CLOINNGCF_964249795_04345, CLOINNGCF_964249795_07885, CLOINNGCF_964249795_14785, CLOINNGCF_964249795_18770, CLOINNGCF_964249795_21835, CLOINNGCF_964249795_18195, CLOINNGCF_964249795_14870, CLOINNGCF_964249795_02700, CLOINNGCF_964249795_02705, CLOINNGCF_964249795_08275, CLOINNGCF_964249795_09155, CLOINNGCF_964249795_15445, CLOINNGCF_964249795_12150, CLOINNGCF_964249795_12155, CLOINNGCF_964249795_18205, CLOINNGCF_964249795_12090, CLOINNGCF_964249795_13780, CLOINNGCF_964249795_09265, CLOINNGCF_964249795_00600, CLOINNGCF_964249795_13870, CLOINNGCF_964249795_15895, CLOINNGCF_964249795_15900, CLOINNGCF_964249795_02025, CLOINNGCF_964249795_05320, CLOINNGCF_964249795_11125, CLOINNGCF_964249795_18300, CLOINNGCF_964249795_18310, CLOINNGCF_964249795_00530

Subsystem: Transport, Inner Membrane